One subsystem of Model Exported from COBRA Toolbox (hongzhonglu/yeast_GEM_multi_omics_analysis), a genome-scale metabolic model of Saccharomyces cerevisiae S288C: 28 reactions and 9 genes.

1. myo-inositol-1-phosphate synthase
   D-glucose 6-phosphate -> 1D-myo-inositol 1-phosphate  (cytoplasm)
   Genes: INO1

2. myo-inositol 1-phosphatase
   1D-myo-inositol 1-phosphate + H2O -> myo-inositol + phosphate  (cytoplasm)
   Genes: INM2 or INM1

3. PI synthase (1-16:1, 2-16:1), ER membrane
   CDP-diacylglycerol (1-16:1, 2-16:1) + myo-inositol -> 2 H+ + CMP + 1-phosphatidyl-1D-myo-inositol (1-16:1, 2-16:1)  (cytoplasm)
   Genes: PIS1
   Note: model.S(1281,1147) curated (PR #222)

4. PI synthase (1-18:1, 2-18:1), ER membrane
   CDP-diacylglycerol (1-18:1, 2-18:1) + myo-inositol -> 2 H+ + CMP + 1-phosphatidyl-1D-myo-inositol (1-18:1, 2-18:1)  (cytoplasm)
   Genes: PIS1
   Note: model.S(1281,1153) curated (PR #222)

5. phosphatidylinositol 4-kinase (1-16:0, 2-16:1), cell envelope
   H+ + ATP + 1-phosphatidyl-1D-myo-inositol (1-16:0, 2-16:1) -> ADP + 1-phosphatidyl-1D-myo-inositol 4-phosphate (1-16:0, 2-16:1)  (cytoplasm)
   Genes: LSB6 or STT4
   Note: model.S(600,1504) curated (PR #222)

6. phosphatidylinositol 4-kinase (1-16:1, 2-16:1), cell envelope
   H+ + ATP + 1-phosphatidyl-1D-myo-inositol (1-16:1, 2-16:1) -> ADP + 1-phosphatidyl-1D-myo-inositol 4-phosphate (1-16:1, 2-16:1)  (cytoplasm)
   Genes: LSB6 or STT4
   Note: model.S(600,1505) curated (PR #222)

7. phosphatidylinositol 4-kinase (1-18:0, 2-16:1), cell envelope
   H+ + ATP + 1-phosphatidyl-1D-myo-inositol (1-18:0, 2-16:1) -> ADP + 1-phosphatidyl-1D-myo-inositol 4-phosphate (1-18:0, 2-16:1)  (cytoplasm)
   Genes: LSB6 or STT4
   Note: model.S(600,1506) curated (PR #222)

8. phosphatidylinositol 4-kinase (1-18:1, 2-16:1), cell envelope
   H+ + ATP + 1-phosphatidyl-1D-myo-inositol (1-18:1, 2-16:1) -> ADP + 1-phosphatidyl-1D-myo-inositol 4-phosphate (1-18:1, 2-16:1)  (cytoplasm)
   Genes: LSB6 or STT4
   Note: model.S(600,1507) curated (PR #222)

9. phosphatidylinositol 4-kinase (1-16:0, 2-18:1), cell envelope
   H+ + ATP + 1-phosphatidyl-1D-myo-inositol (1-16:0, 2-18:1) -> ADP + 1-phosphatidyl-1D-myo-inositol 4-phosphate (1-16:0, 2-18:1)  (cytoplasm)
   Genes: LSB6 or STT4
   Note: model.S(600,1508) curated (PR #222)

10. phosphatidylinositol 4-kinase (1-16:1, 2-18:1), cell envelope
   H+ + ATP + 1-phosphatidyl-1D-myo-inositol (1-16:1, 2-18:1) -> ADP + 1-phosphatidyl-1D-myo-inositol 4-phosphate (1-16:1, 2-18:1)  (cytoplasm)
   Genes: LSB6 or STT4
   Note: model.S(600,1509) curated (PR #222)

11. phosphatidylinositol 4-kinase (1-18:0, 2-18:1), cell envelope
   H+ + ATP + 1-phosphatidyl-1D-myo-inositol (1-18:0, 2-18:1) -> ADP + 1-phosphatidyl-1D-myo-inositol 4-phosphate (1-18:0, 2-18:1)  (cytoplasm)
   Genes: LSB6 or STT4
   Note: model.S(600,1510) curated (PR #222)

12. phosphatidylinositol 4-kinase (1-18:1, 2-18:1), cell envelope
   H+ + ATP + 1-phosphatidyl-1D-myo-inositol (1-18:1, 2-18:1) -> ADP + 1-phosphatidyl-1D-myo-inositol 4-phosphate (1-18:1, 2-18:1)  (cytoplasm)
   Genes: LSB6 or STT4
   Note: model.S(600,1511) curated (PR #222)

13. PI 4,5-P2 phosphatase (1-16:0, 2-16:1), cell envelope
   1-phosphatidyl-1D-myo-inositol 4,5-bisphosphate (1-16:0, 2-16:1) + H2O -> 2 H+ + 1-phosphatidyl-1D-myo-inositol 4-phosphate (1-16:0, 2-16:1) + phosphate  (cytoplasm)
   Genes: INP51 or INP52 or INP53
   Note: model.S(600,1866) curated (PR #222)

14. PI 4,5-P2 phosphatase (1-16:1, 2-16:1), cell envelope
   1-phosphatidyl-1D-myo-inositol 4,5-bisphosphate (1-16:1, 2-16:1) + H2O -> 2 H+ + 1-phosphatidyl-1D-myo-inositol 4-phosphate (1-16:1, 2-16:1) + phosphate  (cytoplasm)
   Genes: INP51 or INP52 or INP53
   Note: model.S(600,1867) curated (PR #222)

15. PI 4,5-P2 phosphatase (1-18:0, 2-16:1), cell envelope
   1-phosphatidyl-1D-myo-inositol 4,5-bisphosphate (1-18:0, 2-16:1) + H2O -> 2 H+ + 1-phosphatidyl-1D-myo-inositol 4-phosphate (1-18:0, 2-16:1) + phosphate  (cytoplasm)
   Genes: INP51 or INP52 or INP53
   Note: model.S(600,1868) curated (PR #222)

16. PI 4,5-P2 phosphatase (1-18:1, 2-16:1), cell envelope
   1-phosphatidyl-1D-myo-inositol 4,5-bisphosphate (1-18:1, 2-16:1) + H2O -> 2 H+ + 1-phosphatidyl-1D-myo-inositol 4-phosphate (1-18:1, 2-16:1) + phosphate  (cytoplasm)
   Genes: INP51 or INP52 or INP53
   Note: model.S(600,1869) curated (PR #222)

17. PI 4,5-P2 phosphatase (1-16:0, 2-18:1), cell envelope
   1-phosphatidyl-1D-myo-inositol 4,5-bisphosphate (1-16:0, 2-18:1) + H2O -> 2 H+ + 1-phosphatidyl-1D-myo-inositol 4-phosphate (1-16:0, 2-18:1) + phosphate  (cytoplasm)
   Genes: INP51 or INP52 or INP53
   Note: model.S(600,1870) curated (PR #222)

18. PI 4,5-P2 phosphatase (1-16:1, 2-18:1), cell envelope
   1-phosphatidyl-1D-myo-inositol 4,5-bisphosphate (1-16:1, 2-18:1) + H2O -> 2 H+ + 1-phosphatidyl-1D-myo-inositol 4-phosphate (1-16:1, 2-18:1) + phosphate  (cytoplasm)
   Genes: INP51 or INP52 or INP53
   Note: model.S(600,1871) curated (PR #222)

19. PI 4,5-P2 phosphatase (1-18:0, 2-18:1), cell envelope
   1-phosphatidyl-1D-myo-inositol 4,5-bisphosphate (1-18:0, 2-18:1) + H2O -> 2 H+ + 1-phosphatidyl-1D-myo-inositol 4-phosphate (1-18:0, 2-18:1) + phosphate  (cytoplasm)
   Genes: INP51 or INP52 or INP53
   Note: model.S(600,1872) curated (PR #222)

20. PI 4,5-P2 phosphatase (1-18:1, 2-18:1), cell envelope
   1-phosphatidyl-1D-myo-inositol 4,5-bisphosphate (1-18:1, 2-18:1) + H2O -> 2 H+ + 1-phosphatidyl-1D-myo-inositol 4-phosphate (1-18:1, 2-18:1) + phosphate  (cytoplasm)
   Genes: INP51 or INP52 or INP53
   Note: model.S(600,1873) curated (PR #222)

21. PI 4,5-P2 phosphatase (1-16:0, 2-16:1), cytoplasm
   H2O + 1-phosphatidyl-1D-myo-inositol 4,5-bisphosphate (1-16:0, 2-16:1) -> 2 H+ + phosphate + 1-phosphatidyl-1D-myo-inositol 4-phosphate (1-16:0, 2-16:1)  (cytoplasm)
   Genes: INP51 or INP52 or INP53
   Note: model.S(601,1874) curated (PR #222)

22. PI 4,5-P2 phosphatase (1-16:1, 2-16:1), cytoplasm
   H2O + 1-phosphatidyl-1D-myo-inositol 4,5-bisphosphate (1-16:1, 2-16:1) -> 2 H+ + phosphate + 1-phosphatidyl-1D-myo-inositol 4-phosphate (1-16:1, 2-16:1)  (cytoplasm)
   Genes: INP51 or INP52 or INP53
   Note: model.S(601,1875) curated (PR #222)

23. PI 4,5-P2 phosphatase (1-18:0, 2-16:1), cytoplasm
   H2O + 1-phosphatidyl-1D-myo-inositol 4,5-bisphosphate (1-18:0, 2-16:1) -> 2 H+ + phosphate + 1-phosphatidyl-1D-myo-inositol 4-phosphate (1-18:0, 2-16:1)  (cytoplasm)
   Genes: INP51 or INP52 or INP53
   Note: model.S(601,1876) curated (PR #222)

24. PI 4,5-P2 phosphatase (1-18:1, 2-16:1), cytoplasm
   H2O + 1-phosphatidyl-1D-myo-inositol 4,5-bisphosphate (1-18:1, 2-16:1) -> 2 H+ + phosphate + 1-phosphatidyl-1D-myo-inositol 4-phosphate (1-18:1, 2-16:1)  (cytoplasm)
   Genes: INP51 or INP52 or INP53
   Note: model.S(601,1877) curated (PR #222)

25. PI 4,5-P2 phosphatase (1-16:0, 2-18:1), cytoplasm
   H2O + 1-phosphatidyl-1D-myo-inositol 4,5-bisphosphate (1-16:0, 2-18:1) -> 2 H+ + phosphate + 1-phosphatidyl-1D-myo-inositol 4-phosphate (1-16:0, 2-18:1)  (cytoplasm)
   Genes: INP51 or INP52 or INP53
   Note: model.S(601,1878) curated (PR #222)

26. PI 4,5-P2 phosphatase (1-16:1, 2-18:1), cytoplasm
   H2O + 1-phosphatidyl-1D-myo-inositol 4,5-bisphosphate (1-16:1, 2-18:1) -> 2 H+ + phosphate + 1-phosphatidyl-1D-myo-inositol 4-phosphate (1-16:1, 2-18:1)  (cytoplasm)
   Genes: INP51 or INP52 or INP53
   Note: model.S(601,1879) curated (PR #222)

27. PI 4,5-P2 phosphatase (1-18:0, 2-18:1), cytoplasm
   H2O + 1-phosphatidyl-1D-myo-inositol 4,5-bisphosphate (1-18:0, 2-18:1) -> 2 H+ + phosphate + 1-phosphatidyl-1D-myo-inositol 4-phosphate (1-18:0, 2-18:1)  (cytoplasm)
   Genes: INP51 or INP52 or INP53
   Note: model.S(601,1880) curated (PR #222)

28. PI 4,5-P2 phosphatase (1-18:1, 2-18:1), cytoplasm
   H2O + 1-phosphatidyl-1D-myo-inositol 4,5-bisphosphate (1-18:1, 2-18:1) -> 2 H+ + phosphate + 1-phosphatidyl-1D-myo-inositol 4-phosphate (1-18:1, 2-18:1)  (cytoplasm)
   Genes: INP51 or INP52 or INP53
   Note: model.S(601,1881) curated (PR #222)

Genes: INM2, INM1, INO1, PIS1, LSB6, STT4, INP51, INP52, INP53

Subsystem: Inositol phosphate metabolism